One subsystem of pairedModel_1A01_Kbase.sbml_5D01_Kbase (ashi198/FBA_analysis), a genome-scale metabolic model of an organism or community that the file does not name: 152 reactions.
The model file names no subsystems; reactions are grouped by the subsystem or pathway that their identifiers have in BiGG, VMH, KEGG or MetaCyc, so a group may be only a fragment of its pathway.

Boundary reactions, compartment u, both ways: H2O; O2; Phosphate; CO2; PPi; NH3; S-Adenosyl-L-methionine; L-Glutamate; D-Glucose; Heme; Acetate; Mn2+; Glycine; Zn2+; L-Alanine; Succinate; L-Lysine; L-Aspartate; Formate; Sulfate; L-Arginine; L-Glutamine; L-Serine; Cu2+; L-Methionine; Ca2+; Ornithine; L-Tryptophan; L-Phenylalanine; H+; L-Tyrosine; Urea; Sucrose; D-glucose-6-phosphate; Glycerol-3-phosphate; D-Fructose; L-Cysteine; Uracil; Choline; Cl-; Glycerol; BIOT; D-Ribose; Fumarate; L-Leucine; Methanol; D-Alanine; Putrescine; L-Histidine; N-Acetyl-D-glucosamine; L-Proline; L-Malate; L-Asparagine; 4-Hydroxybenzoate; Citrate; D-Mannose; Co2+; Xylose; L-Valine; L-Lactate; L-Threonine; Calomide; Maltose; Oxalate; Adenosine; Thymidine; K+; Taurine; Palmitate; Pyridoxal; Niacin; Riboflavin; D-mannose-6-phosphate; Ni2+; Inosine; Uridine; Mg; Spermidine; Carnitine; GLUM; Deoxyguanosine; Thiamin; Cytosine; XAN; D-Mannitol; L-Isoleucine; Nicotinamide ribonucleotide; Cytidine; Folate; Deoxyuridine; Deoxyadenosine; Hg2+; BET; Sorbitol; Cbl; D-Methionine; PAN; Deoxycytidine; Ala-Ala; TRHL; Na+; Cd2+; Cys-Gly; Salicin; ocdca; Chitobiose; Dulcose; Thyminose; Amylotriose; Maltohexaose; L-Fucose 1-phosphate; L-Methionine S-oxide; Ciliatine; Melibiose; Deoxyinosine; Phenylpropanoate; Vitamin B12; Enterobactin; Ursin; Ferrichrome; Fe(III)dicitrate; Fe-enterochlin; Myristic acid; Pb; Phosphonate; crotonobetaine; Butyro-betaine; alpha-Mannosylglycerate; Fe2+; fe3; L-methionine R-oxide; Gly-Gln; gly-asn-L; ala-L-Thr-L; Ala-Leu; Ala-His; L-alanylglycine; ala-L-glu-L; Ala-Gln; gly-pro-L; gly-asp-L; met-L-ala-L; Gly-Met; gly-glu-L; ala-L-asp-L; ARSENOBETAINE; 1,2-Diacyl-sn-glycerol dioctadecanoyl; tungstate; Gly-Cys; Gly-Leu.
Boundary reactions, compartment u, both ways: Gly-Phe; Gly-Tyr.

Subsystem: Exchange